One subsystem of Model Exported from COBRA Toolbox (emilpaulitz/PCM), a genome-scale metabolic model of Arabidopsis thaliana: 5 reactions and 3 genes.

reaction | equation | compartment | EC | gene rule | PMID
phytyl-diphosphate:2-carboxy-1,4-naphthoquinone phytyltransferase | [PR010401] Phytyl_diphosphate + 2-Carboxy-1,4-naphthoquinone + 0.865382 prot_Q0WUA3 => Diphosphate, Pyrophosphate + 2-Phytyl-1,4-naphthoquinone + CO2, carbon dioxide | chloroplast | 2.5.1.130 | ABC4 [At1g60600] | -
NADPH:demethylphylloquinone oxidoreductase | NADPH + H+, proton + 2-Phytyl-1,4-naphthoquinone + 2.78086 prot_Q8GXR9 => NADP+ + Demethylphylloquinol | chloroplast | 1.6.5.12 | NDC1 [At5g08740] | -
S-adenosyl-L-methionine:2-phytyl-1,4-naphthoquinol C-methyltransferase | Demethylphylloquinol + S-Adenosylmethionine + 18.3403 prot_Q3ED65 => H+, proton + Phylloquinol + Adenosylhomocysteine | chloroplast | 2.1.1.329 | MENG [At1g23360] | -
S-adenosyl-L-methionine:2-phytyl-1,4-naphthoquinol C-methyltransferase (reversible) | H+, proton + Phylloquinol + Adenosylhomocysteine + 18.3403 prot_Q3ED65 => Demethylphylloquinol + S-Adenosylmethionine | chloroplast | 2.1.1.329 | MENG [At1g23360] | -
NADPH:demethylphylloquinone oxidoreductase (reversible) | NADP+ + Demethylphylloquinol + 4.74846 prot_Q8GXR9 => NADPH + H+, proton + 2-Phytyl-1,4-naphthoquinone | chloroplast | 1.6.5.12 | NDC1 [At5g08740] | -

Subsystem: MetaCyc:phylloquinol biosynthesis